Cardiolipin Biosynthesis CL(18:0/18:2(9Z,12Z)/20:5(5Z,8Z,11Z,14Z,17Z)/20:3(11Z,14Z,17Z)) (SMP0650664)

Organism: Rattus norvegicus
Category: Metabolite Pathway / Metabolic

Description
Cardiolipin (CL) is an important component of the inner mitochondrial membrane where it constitutes about 20% of the total lipid composition. It is essential for the optimal function of numerous enzymes that are involved in mitochondrial energy metabolism (Wikipedia). Cardiolipin biosynthesis occurs mainly in the mitochondria, but there also exists an alternative synthesis route for CDP-diacylglycerol that takes place in the endoplasmic reticulum. This second route may supplement this pathway. All membrane-localized enzymes are coloured dark green in the image. First, dihydroxyacetone phosphate (or glycerone phosphate) from glycolysis is used by the cytosolic enzyme glycerol-3-phosphate dehydrogenase [NAD(+)] to synthesize sn-glycerol 3-phosphate. Second, the mitochondrial outer membrane enzyme glycerol-3-phosphate acyltransferase esterifies an acyl-group to the sn-1 position of sn-glycerol 3-phosphate to form 1-acyl-sn-glycerol 3-phosphate (lysophosphatidic acid or LPA). Third, the enzyme 1-acyl-sn-glycerol-3-phosphate acyltransferase converts LPA into phosphatidic acid (PA or 1,2-diacyl-sn-glycerol 3-phosphate) by esterifying an acyl-group to the sn-2 position of the glycerol backbone. PA is then transferred to the inner mitochondrial membrane to continue cardiolipin synthesis. Fourth, magnesium-dependent phosphatidate cytidylyltransferase catalyzes the conversion of PA into CDP-diacylglycerol. Fifth, CDP-diacylglycerol--glycerol-3-phosphate 3-phosphatidyltransferase synthesizes phosphatidylglycerophosphate (PGP). Sixth, phosphatidylglycerophosphatase and protein-tyrosine phosphatase dephosphorylates PGP to form phosphatidylglycerol (PG). Last, cardiolipin synthase catalyzes the synthesis of cardiolipin by transferring a phosphatidyl group from a second CDP-diacylglycerol to PG. It requires a divalent metal cation cofactor.

References
PMID 15057822, PMID 22673903, PMID 15489334, PMID 15632090